BiGGr 2810408_4: Glycine and Serine Metabolism
Organism: Escherichia coli O176:H45 (genome 2810408.4)
18 reactions and 20 genes.
The model file names no subsystems; reactions are grouped by the subsystem or pathway that their identifiers have in BiGG, VMH, KEGG or MetaCyc, so a group may be only a fragment of its pathway.

1. L-threonine dehydrogenase, EC 1.1.1.103
   NAD(1-) + L-threonine zwitterion → L-2-amino-3-oxobutanoic acid + hydron + NADH(2-)  (cytosol)
   Genes: GBDBDDFG_00086 or GBDBDDFG_00115
   Rhea 13161

2. glycine C-acetyltransferase, EC 2.3.1.29, 2.3.1.37
   acetyl-CoA(4-) + glycine ⇌ L-2-amino-3-oxobutanoic acid + coenzyme A(4-)  (cytosol)
   Genes: GBDBDDFG_00085
   Rhea 20736

3. (S)-alpha-hydroxyglutarate dehydrogenase, EC 1.1.1.272, 1.1.1.399, 1.1.1.
   (S)-2-hydroxyglutarate(2-) + NAD(1-) ⇌ 2-oxoglutarate(2-) + hydron + NADH(2-)  (cytosol)
   Genes: GBDBDDFG_00834
   Rhea 57172

4. (R)-alpha-hydroxyglutarate dehydrogenase
   NAD(1-) + (R)-2-hydroxyglutarate(2-) ⇌ 2-oxoglutarate(2-) + hydron + NADH(2-)  (cytosol)
   Genes: GBDBDDFG_00834
   Rhea 49612

5. L-serine dehydrogenase, EC 1.1.1.276
   NADP(3-) + L-serine ⇌ L-3-oxoalanine zwitterion + hydron + NADPH(4-)  (cytosol)
   Genes: GBDBDDFG_02221
   Rhea 21596

6. D-serine dehydrogenase
   NADP(3-) + D-serine ⇌ L-3-oxoalanine zwitterion + hydron + NADPH(4-)  (cytosol)
   Genes: GBDBDDFG_02221
   Rhea 30107

7. glycerate kinase, EC 2.7.1.165, 2.7.1.31
   ATP(4-) + D-glycerate → 2-phosphonato-D-glycerate(3-) + ADP(3-) + hydron  (cytosol)
   Genes: GBDBDDFG_00575
   Rhea 27377

8. phospho-L-serine phosphatase (periplasmic), EC 3.1.3.3
   H2O + O-phosphonato-L-serine(2-) → phosphate + L-serine  (periplasm)
   Genes: GBDBDDFG_04072 or GBDBDDFG_03399
   Rhea 21208

9. sarcosine oxidase, EC 1.5.3.1
   H2O + dioxygen + sarcosine → formaldehyde + glycine + hydrogen peroxide  (cytosol)
   Genes: GBDBDDFG_02658
   Rhea 13313

10. glycine hydroxymethyltransferase, reversible, EC 2.1.2.1
   L-serine + (6S)-5,6,7,8-tetrahydrofolate(2-) ⇌ glycine + H2O + (6R)-5,10-methylenetetrahydrofolate(2-)  (cytosol)
   Genes: GBDBDDFG_01156
   Rhea 15481

11. 4-hydroxy-L-threonine aldolase
   4-hydroxy-L-threonine ⇌ (Z)-1,2-ethenediol + glycine  (cytosol)
   Genes: GBDBDDFG_02844

12. N-methyltryptophan oxidase, EC 1.5.3.2
   3-(1H-indol-3-yl)-2-(methylamino)propanoic acid + H2O + dioxygen → formaldehyde + hydrogen peroxide + L-tryptophan zwitterion  (cytosol)
   Genes: GBDBDDFG_02658

13. phosphoglycerate dehydrogenase, EC 1.1.1.95
   3-phosphonato-D-glycerate(3-) + NAD(1-) → 3-phosphonatooxypyruvate(3-) + hydron + NADH(2-)  (cytosol)
   Genes: GBDBDDFG_00834
   Rhea 12641

14. phosphoserine transaminase, EC 2.6.1.52
   3-phosphonatooxypyruvate(3-) + L-glutamate(1-) → 2-oxoglutarate(2-) + O-phosphonato-L-serine(2-)  (cytosol)
   Genes: GBDBDDFG_02806
   Rhea 14329

15. phosphoserine phosphatase (L-serine), EC 3.1.3.3
   H2O + O-phosphonato-L-serine(2-) → phosphate + L-serine  (cytosol)
   Genes: GBDBDDFG_03778
   Rhea 21208

16. L-serine deaminase, EC 4.3.1.15, 4.3.1.17, 4.3.1.19
   L-serine → ammonium + pyruvate  (cytosol)
   Genes: GBDBDDFG_00585 or GBDBDDFG_01955 or GBDBDDFG_00939 or GBDBDDFG_04413 or GBDBDDFG_00580
   Rhea 19169

17. D-serine deaminase, EC 4.3.1.18
   D-serine → ammonium + pyruvate  (cytosol)
   Genes: GBDBDDFG_01339
   Rhea 13977

18. S-2-hydroxyglutarate oxidase
   (S)-2-hydroxyglutarate(2-) + dioxygen → 2-oxoglutarate(2-) + hydrogen peroxide  (cytosol)
   Genes: GBDBDDFG_01079
   Rhea 27662

Genes: GBDBDDFG_00585, GBDBDDFG_01955, GBDBDDFG_00939, GBDBDDFG_04413, GBDBDDFG_00580, GBDBDDFG_00086, GBDBDDFG_00115, GBDBDDFG_01156, GBDBDDFG_00085, GBDBDDFG_00575, GBDBDDFG_02806, GBDBDDFG_03778, GBDBDDFG_00834, GBDBDDFG_04072, GBDBDDFG_03399, GBDBDDFG_02658, GBDBDDFG_01339, GBDBDDFG_02221, GBDBDDFG_01079, GBDBDDFG_02844